AGORA2 Streptococcus pneumoniae GA05578: Vitamin B12 metabolism
Organism: Streptococcus pneumoniae GA05578
11 reactions and 1 gene.

1. adenosylcobyric acid synthase (glutamine-hydrolysing) (ADCYRS), EC 6.3.5.10
   Adenosyl cobyrinate diamide + 4 ATP + 4 L-glutamine + 4 Water => adenosyl-cobyric acid + 4 ADP + 4 L-glutamate + 4 proton + 4 hydrogenphosphate  (cytosol)
   Genes: 1069623.3.1548.peg
   MetaNetX MNXR81554

2. Cobinamide adenyltransferase (CBIAT), EC 2.5.1.17
   ATP + Cobinamide + proton <=> Adenosyl cobinamide + triphosphate(5-)  (cytosol)
   MetaNetX MNXR81868

3. Adenosyl cobinamide kinase (ADOCBIK), EC 2.7.1.156
   Adenosyl cobinamide + ATP => Adenosyl cobinamide phosphate + ADP + proton  (cytosol)
   MetaNetX MNXR81559

4. Adenosyl cobinamide phosphate guanyltransferase (ACBIPGT), EC 2.7.1.156
   Adenosyl cobinamide phosphate + GTP + proton => Adenosine-GDP-cobinamide + Diphosphate  (cytosol)
   MetaNetX MNXR356

5. Adenosylcobalamin 5-phosphate synthase (ADOCBLS), EC 3.1.3.73
   Adenosine-GDP-cobinamide + N1-(alpha-D-ribosyl)-5,6-dimethylbenzimidazole => Adenosylcobalamin + GMP + proton  (cytosol)
   MetaNetX MNXR81563

6. Oxygen Independent coproporphyrinogen-III oxidase (CPPPGO2), EC 1.3.99.22
   2 S-Adenosyl-L-methionine + Coproporphyrinogen III => 2 Carbon dioxide + 2 5-Deoxyadenosine + 2 L-methionine + Protoporphyrinogen IX  (cytosol)
   MetaNetX MNXR1273

7. protoporphyrinogen oxidase (anaerobic) (PPPGO3), EC 1.3.3.4
   3 Fumarate + Protoporphyrinogen IX => Protoporphyrin + 3 Succinate  (cytosol)
   MetaNetX MNXR69778

8. alpha-ribazole 5-phosphate phosphatase (RZ5PP), EC 3.1.3.-
   N1-(5-Phospho-alpha-D-ribosyl)-5,6-dimethylbenzimidazole + Water => hydrogenphosphate + N1-(alpha-D-ribosyl)-5,6-dimethylbenzimidazole  (cytosol)
   MetaNetX MNXR4671

9. uroporphyrinogen methyltransferase (UPP3MT), EC 2.1.1.107
   2 S-Adenosyl-L-methionine + Uroporphyrinogen III => 2 S-Adenosyl-L-homocysteine + dihydrosirohydrochlorin + proton  (cytosol)
   MetaNetX MNXR5286

10. sirohydrochlorin dehydrogenase (NAD) (SHCHD2), EC 1.3.1.76, 2.1.1.107
   dihydrosirohydrochlorin + Nicotinamide adenine dinucleotide => proton + Nicotinamide adenine dinucleotide - reduced + sirohydrochlorin  (cytosol)
   MetaNetX MNXR69898

11. sirohydrochlorin ferrochelatase (SHCHF), EC 2.1.1.107, 1.3.1.76, 4.99.1.4
   Fe2+ + sirohydrochlorin => 3 proton + Siroheme  (cytosol)
   MetaNetX MNXR69900